Acarbose and validamycin biosynthesis - Arthrobacter sp. YC-RL1
KEGG pathway ary00525
Organism: Arthrobacter sp. YC-RL1 (Prokaryotes > Bacteria > Actinomycetota > Arthrobacter)
Derived from the reference map by orthology, which does not show that the pathway is active here.
Class: Metabolism > Biosynthesis of other secondary metabolites

[Reactions]
  D-Glucose 1-phosphate => dTDP-glucose. dTTP + D-Glucose 1-phosphate <=> Diphosphate + dTDP-glucose (R02328, EC 2.7.7.24). Catalysed by glucose-1-phosphate thymidylyltransferase: ATC04_11015.
  dTDP-glucose => dTDP-4-oxo-6-deoxy-D-glucose. dTDP-glucose <=> dTDP-4-oxo-6-deoxy-D-glucose + H2O (R06513, EC 4.2.1.46). Catalysed by dTDP-glucose 4,6-dehydratase: ATC04_11010.
